One subsystem of Lactobacillus paracollinoides DSM 15502 = JCM 11969 (Tjmoutinho/Lactobacillus), a genome-scale metabolic model of Secundilactobacillus paracollinoides DSM 15502 = JCM 11969: 7 reactions and 8 genes.
The model file names no subsystems; reactions are grouped by the subsystem or pathway that their identifiers have in BiGG, VMH, KEGG or MetaCyc, so a group may be only a fragment of its pathway.

reaction | equation | compartment | EC | gene rule | PMID
ATP:thiamine diphosphotransferase | ATP + Thiamin <-> AMP + TPP + H+ | cytosol | 2.7.6.2 | 1423785_._4_._peg_._2172 | -
ATP:thiamin-phosphate phosphotransferase | ATP + H+ + Thiamine phosphate <-> ADP + TPP | cytosol | 2.7.4.16 | 1423785_._4_._peg_._2203 | -
Thiamin hydrolase | H2O + Thiamin -> H+ + Toxopyrimidine + 4-Methyl-5--2-hydroxyethyl-thiazole | cytosol | 3.5.99.2 | 1423785_._4_._peg_._95 | -
ATP:4-amino-5-hydroxymethyl-2-methylpyrimidine 5-phosphotransferase | ATP + Toxopyrimidine <-> ADP + H+ + 4-Amino-5-phosphomethyl-2-methylpyrimidine | cytosol | 2.7.1.49 | 1423785_._4_._peg_._814 or 1423785_._4_._peg_._815 | -
ATP:4-amino-2-methyl-5-phosphomethylpyrimidine phosphotransferase | ATP + H+ + 4-Amino-5-phosphomethyl-2-methylpyrimidine <-> ADP + 4-Amino-2-methyl-5-diphosphomethylpyrimidine | cytosol | 2.7.4.7 | 1423785_._4_._peg_._814 or 1423785_._4_._peg_._815 | -
2-methyl-4-amino-5-hydroxymethylpyrimidine-diphosphate:4-methyl-5-(2-phosphoethyl)-thiazole 2-methyl-4-aminopyridine-5-methenyltransferase | 4-Methyl-5--2-phosphoethyl-thiazole + 4-Amino-2-methyl-5-diphosphomethylpyrimidine <-> PPi + Thiamine phosphate | cytosol | 2.5.1.3 | 1423785_._4_._peg_._3213 or 1423785_._4_._peg_._813 | -
ATP:4-methyl-5-(2-hydroxyethyl)-thiazole 2-phosphotransferase | ATP + 4-Methyl-5--2-hydroxyethyl-thiazole <-> ADP + H+ + 4-Methyl-5--2-phosphoethyl-thiazole | cytosol | 2.7.1.50 | 1423785_._4_._peg_._816 | -

Subsystem: Thiamine metabolism